One subsystem of Roseobacter-litoralis-strain-B14 (27410/27410-2020-group-project-group11_-roseobacter), a genome-scale metabolic model of Roseobacter litoralis: 4 reactions and 3 genes.
The model file names no subsystems; reactions are grouped by the subsystem or pathway that their identifiers have in BiGG, VMH, KEGG or MetaCyc, so a group may be only a fragment of its pathway.

- Betaine aldehyde + H2O + Nicotinamide adenine dinucleotide -> Glycine betaine + 2 H+ + Nicotinamide adenine dinucleotide - reduced in the cytosol. Betaine-aldehyde dehydrogenase (EC 1.2.1.8), encoded by WP_187429252.1 or WP_187430337.1 or WP_187432222.1.
- Glycine betaine + L-Homocysteine -> L-Methionine + N,N-Dimethylglycine in the cytosol. Betaine-homocysteine S-methyltransferase (EC 2.1.1.5), no gene assigned.
- Flavin adenine dinucleotide oxidized + H2O + N,N-Dimethylglycine <-> Flavin adenine dinucleotide reduced + Formaldehyde + Sarcosine in the cytosol. DMGDH, no gene assigned.
- Glycine + H+ + Lipoylprotein -> CO2 + S Aminomethyldihydrolipoylprotein in the cytosol. Glycine-cleavage complex (EC 1.4.4.2), no gene assigned.

Genes: WP_187429252.1, WP_187430337.1, WP_187432222.1

Subsystem: Glycine, serine and threonine metabolism